One subsystem of model_modified (SysBioChalmers/EnzymeConstrained_humanModels), a genome-scale metabolic model of Homo sapiens: 16 reactions.

1. human_ATPMaintenance
   ATP + H2O => ADP + Pi  (cytosol)

2. human_proteinPool
   0.0778 alanine + 0.0531 arginine + 0.0373 asparagine + 0.0373 aspartate + 0.014 cysteine + 0.0778 glutamate + 0.0442 glutamine + 0.0697 glycine + 0.0205 histidine + 0.0502 isoleucine + 0.095 leucine + 0.0716 lysine + 0.023 methionine + 0.0363 phenylalanine + 0.0499 proline + 0.0679 serine + 0.0526 threonine + 0.0096 tryptophan + 0.0274 tyrosine + 0.0674 valine => proteinPool  (cytosol)

3. HumanGrowth
   0.02 glycogen + 4.71 proteinPool + 80 growthMaintenance + 0.11 human_RNAPool + 0.09 human_DNAPool + lipidPool => biomass  (cytosol)

4. humanGrowthTransport
   biomass [cytosol] => biomass [extracellular]

5. human_GrowthMaintenance
   ATP + H2O => ADP + Pi + growthMaintenance  (cytosol)

6. human_DNAPool
   0.3 dAMP + 0.2 dCMP + 0.2 dGMP + 0.3 dTMP => human_DNAPool  (cytosol)

7. human_RNAPool
   0.18 AMP + 0.3 CMP + 0.34 GMP + 0.18 UMP => human_RNAPool  (cytosol)

8. ApproxPhosphatidate
   ATP + 2 palmitate + sn-glycerol-3-phosphate => AMP + PPi + phosphatidate  (cytosol)

9. ApproxCDPdiacylglycerol
   CTP + phosphatidate => PPi + CDP-diacylglycerol  (cytosol)

10. ApproxPSerine
   serine + CDP-diacylglycerol => CMP + phosphatidylserine  (cytosol)

11. PhosphatidylPool
   0.11 phosphatidylserine + 0.41 phosphatidylcholine + 0.38 phosphatidylethanolamine => phosphatidylPool  (cytosol)

12. lipidPool
   0.04 cholesterol + 0.12 phosphatidylPool + 0.05 fattyAcidPool => lipidPool  (cytosol)

13. ApproxPCholine
   choline + CDP-diacylglycerol => CMP + phosphatidylcholine  (cytosol)

14. ApproxPEthanolAmine
   ethanolamine + CDP-diacylglycerol => CMP + phosphatidylethanolamine  (cytosol)

15. FattyAcidPool
   H2O + 3 palmitate + sn-glycerol-3-phosphate => Pi + fattyAcidPool  (cytosol)

Boundary reactions, extracellular, leaves the system: biomass.

Subsystem: Artificial